One subsystem of The Consensus Genome-Scale Metabolic Model of Yeast (hongzhonglu/digital_cell_course), a genome-scale metabolic model of Saccharomyces cerevisiae S288C: 123 reactions and 17 genes.

reaction | equation | compartment | EC | gene rule | PMID
choline phosphate cytididyltransferase | choline phosphate + CTP + H+ -> CDP-choline + diphosphate | cytoplasm | 2.7.7.15 | PCT1 | -
glycerol-3-phosphate dehydrogenase (fad) | FAD + glycerol 3-phosphate + H+ -> dihydroxyacetone phosphate + FADH2 | mitochondrion | 1.1.5.3 | GUT2 | -
glycerol-3-phosphate dehydrogenase (NAD) | dihydroxyacetone phosphate + H+ + NADH -> glycerol 3-phosphate + NAD | cytoplasm | 1.1.1.8 | GPD1 or GPD2 | 8196651
acyl dhap reductase (16:0), ER membrane | H+ + NADPH + acylglycerone phosphate (16:0) -> NADP(+) + 1-acyl-sn-glycerol 3-phosphate (16:0) | endoplasmic reticulum membrane | 1.1.1.101 | AYR1 | 22345606
acyl dhap reductase (16:1), ER membrane | H+ + NADPH + acylglycerone phosphate (16:1) -> NADP(+) + 1-acyl-sn-glycerol 3-phosphate (16:1) | endoplasmic reticulum membrane | 1.1.1.101 | AYR1 | 22345606
acyl dhap reductase (18:0), ER membrane | H+ + NADPH + acylglycerone phosphate (18:0) -> NADP(+) + 1-acyl-sn-glycerol 3-phosphate (18:0) | endoplasmic reticulum membrane | 1.1.1.101 | AYR1 | 22345606
acyl dhap reductase (18:1), ER membrane | H+ + NADPH + acylglycerone phosphate (18:1) -> NADP(+) + 1-acyl-sn-glycerol 3-phosphate (18:1) | endoplasmic reticulum membrane | 1.1.1.101 | AYR1 | 22345606
acyl dhap reductase (16:0), lipid particle | H+ + acylglycerone phosphate (16:0) + NADPH -> 1-acyl-sn-glycerol 3-phosphate (16:0) + NADP(+) | lipid particle | 1.1.1.101 | AYR1 | 22345606
acyl dhap reductase (16:1), lipid particle | H+ + acylglycerone phosphate (16:1) + NADPH -> 1-acyl-sn-glycerol 3-phosphate (16:1) + NADP(+) | lipid particle | 1.1.1.101 | AYR1 | 22345606
acyl dhap reductase (18:0), lipid particle | H+ + acylglycerone phosphate (18:0) + NADPH -> 1-acyl-sn-glycerol 3-phosphate (18:0) + NADP(+) | lipid particle | 1.1.1.101 | AYR1 | 22345606
acyl dhap reductase (18:1), lipid particle | H+ + acylglycerone phosphate (18:1) + NADPH -> 1-acyl-sn-glycerol 3-phosphate (18:1) + NADP(+) | lipid particle | 1.1.1.101 | AYR1 | 22345606
CDP-diacylglycerol synthase (1-16:0, 2-16:1), ER membrane | H+ + phosphatidate (1-16:0, 2-16:1) + CTP <-> diphosphate + CDP-diacylglycerol (1-16:0, 2-16:1) | endoplasmic reticulum membrane | 2.7.7.41 | CDS1 | 22345606
PS synthase (1-16:0, 2-16:1), ER membrane | CDP-diacylglycerol (1-16:0, 2-16:1) + L-serine -> 2 H+ + CMP + phosphatidyl-L-serine (1-16:0, 2-16:1) | endoplasmic reticulum membrane | 2.7.8.8 | CHO1 | 22345606
CDP-diacylglycerol synthase (1-16:1, 2-16:1), ER membrane | H+ + phosphatidate (1-16:1, 2-16:1) + CTP <-> diphosphate + CDP-diacylglycerol (1-16:1, 2-16:1) | endoplasmic reticulum membrane | 2.7.7.41 | CDS1 | 22345606
PS synthase (1-16:1, 2-16:1), ER membrane | CDP-diacylglycerol (1-16:1, 2-16:1) + L-serine -> 2 H+ + CMP + phosphatidyl-L-serine (1-16:1, 2-16:1) | endoplasmic reticulum membrane | 2.7.8.8 | CHO1 | 22345606
CDP-diacylglycerol synthase (1-18:0, 2-16:1), ER membrane | H+ + phosphatidate (1-18:0, 2-16:1) + CTP <-> diphosphate + CDP-diacylglycerol (1-18:0, 2-16:1) | endoplasmic reticulum membrane | 2.7.7.41 | CDS1 | 22345606
PS synthase (1-18:0, 2-16:1), ER membrane | CDP-diacylglycerol (1-18:0, 2-16:1) + L-serine -> 2 H+ + CMP + phosphatidyl-L-serine (1-18:0, 2-16:1) | endoplasmic reticulum membrane | 2.7.8.8 | CHO1 | 22345606
CDP-diacylglycerol synthase (1-16:0, 2-18:1), ER membrane | H+ + phosphatidate (1-16:0, 2-18:1) + CTP <-> diphosphate + CDP-diacylglycerol (1-16:0, 2-18:1) | endoplasmic reticulum membrane | 2.7.7.41 | CDS1 | 22345606
PS synthase (1-16:0, 2-18:1), ER membrane | CDP-diacylglycerol (1-16:0, 2-18:1) + L-serine -> 2 H+ + CMP + phosphatidyl-L-serine (1-16:0, 2-18:1) | endoplasmic reticulum membrane | 2.7.8.8 | CHO1 | 22345606
CDP-diacylglycerol synthase (1-16:1, 2-18:1), ER membrane | H+ + phosphatidate (1-16:1, 2-18:1) + CTP <-> diphosphate + CDP-diacylglycerol (1-16:1, 2-18:1) | endoplasmic reticulum membrane | 2.7.7.41 | CDS1 | 22345606
PS synthase (1-16:1, 2-18:1), ER membrane | CDP-diacylglycerol (1-16:1, 2-18:1) + L-serine -> 2 H+ + CMP + phosphatidyl-L-serine (1-16:1, 2-18:1) | endoplasmic reticulum membrane | 2.7.8.8 | CHO1 | 22345606
CDP-diacylglycerol synthase (1-18:0, 2-18:1), ER membrane | H+ + phosphatidate (1-18:0, 2-18:1) + CTP <-> diphosphate + CDP-diacylglycerol (1-18:0, 2-18:1) | endoplasmic reticulum membrane | 2.7.7.41 | CDS1 | 22345606
PS synthase (1-18:0, 2-18:1), ER membrane | CDP-diacylglycerol (1-18:0, 2-18:1) + L-serine -> 2 H+ + CMP + phosphatidyl-L-serine (1-18:0, 2-18:1) | endoplasmic reticulum membrane | 2.7.8.8 | CHO1 | 22345606
PS synthase (1-18:1, 2-16:1), ER membrane | CDP-diacylglycerol (1-18:1, 2-16:1) + L-serine -> 2 H+ + CMP + phosphatidyl-L-serine (1-18:1, 2-16:1) | endoplasmic reticulum membrane | 2.7.8.8 | CHO1 | 22345606
PS synthase (1-18:1, 2-18:1), ER membrane | CDP-diacylglycerol (1-18:1, 2-18:1) + L-serine -> 2 H+ + CMP + phosphatidyl-L-serine (1-18:1, 2-18:1) | endoplasmic reticulum membrane | 2.7.8.8 | CHO1 | 22345606
PS decarboxylase (1-16:0, 2-16:1), mitochondrial membrane | phosphatidyl-L-serine (1-16:0, 2-16:1) -> CO2 + phosphatidylethanolamine (1-16:0, 2-16:1) | mitochondrial membrane | 4.1.1.65 | PSD1 | 22345606
PS decarboxylase (1-16:1, 2-16:1), mitochondrial membrane | phosphatidyl-L-serine (1-16:1, 2-16:1) -> CO2 + phosphatidylethanolamine (1-16:1, 2-16:1) | mitochondrial membrane | 4.1.1.65 | PSD1 | 22345606
PS decarboxylase (1-18:0, 2-16:1), mitochondrial membrane | phosphatidyl-L-serine (1-18:0, 2-16:1) -> CO2 + phosphatidylethanolamine (1-18:0, 2-16:1) | mitochondrial membrane | 4.1.1.65 | PSD1 | 22345606
PS decarboxylase (1-16:0, 2-18:1), mitochondrial membrane | phosphatidyl-L-serine (1-16:0, 2-18:1) -> CO2 + phosphatidylethanolamine (1-16:0, 2-18:1) | mitochondrial membrane | 4.1.1.65 | PSD1 | 22345606
PS decarboxylase (1-16:1, 2-18:1), mitochondrial membrane | phosphatidyl-L-serine (1-16:1, 2-18:1) -> CO2 + phosphatidylethanolamine (1-16:1, 2-18:1) | mitochondrial membrane | 4.1.1.65 | PSD1 | 22345606
PS decarboxylase (1-18:0, 2-18:1), mitochondrial membrane | phosphatidyl-L-serine (1-18:0, 2-18:1) -> CO2 + phosphatidylethanolamine (1-18:0, 2-18:1) | mitochondrial membrane | 4.1.1.65 | PSD1 | 22345606
PE methyltransferase (1-16:0, 2-16:1), ER membrane | phosphatidylethanolamine (1-16:0, 2-16:1) + S-adenosyl-L-methionine -> H+ + S-adenosyl-L-homocysteine + phosphatidyl-N-methylethanolamine (1-16:0, 2-16:1) | endoplasmic reticulum membrane | 2.1.1.17, 2.1.1.71 | CHO2 or OPI3 | 22345606
phosphatidyl-N-methylethanolamine methyltransferase (1-16:0, 2-16:1), ER membrane | S-adenosyl-L-methionine + phosphatidyl-N-methylethanolamine (1-16:0, 2-16:1) -> H+ + S-adenosyl-L-homocysteine + phosphatidyl-N,N-dimethylethanolamine (1-16:0, 2-16:1) | endoplasmic reticulum membrane | 2.1.1.17, 2.1.1.71 | OPI3 | 22345606
phosphatidyl-N,N-dimethylethanolamine methyltransferase (1-16:0, 2-16:1), ER membrane | S-adenosyl-L-methionine + phosphatidyl-N,N-dimethylethanolamine (1-16:0, 2-16:1) -> H+ + S-adenosyl-L-homocysteine + phosphatidylcholine (1-16:0, 2-16:1) | endoplasmic reticulum membrane | 2.1.1.17, 2.1.1.71 | OPI3 | 22345606
PE methyltransferase (1-16:1, 2-16:1), ER membrane | S-adenosyl-L-methionine + phosphatidylethanolamine (1-16:1, 2-16:1) -> H+ + S-adenosyl-L-homocysteine + phosphatidyl-N-methylethanolamine (1-16:1, 2-16:1) | endoplasmic reticulum membrane | 2.1.1.17, 2.1.1.71 | CHO2 or OPI3 | 22345606
phosphatidyl-N-methylethanolamine methyltransferase (1-16:1, 2-16:1), ER membrane | S-adenosyl-L-methionine + phosphatidyl-N-methylethanolamine (1-16:1, 2-16:1) -> H+ + S-adenosyl-L-homocysteine + phosphatidyl-N,N-dimethylethanolamine (1-16:1, 2-16:1) | endoplasmic reticulum membrane | 2.1.1.17, 2.1.1.71 | OPI3 | 22345606
phosphatidyl-N,N-dimethylethanolamine methyltransferase (1-16:1, 2-16:1), ER membrane | S-adenosyl-L-methionine + phosphatidyl-N,N-dimethylethanolamine (1-16:1, 2-16:1) -> H+ + S-adenosyl-L-homocysteine + phosphatidylcholine (1-16:1, 2-16:1) | endoplasmic reticulum membrane | 2.1.1.17, 2.1.1.71 | OPI3 | 22345606
PE methyltransferase (1-18:0, 2-16:1), ER membrane | S-adenosyl-L-methionine + phosphatidylethanolamine (1-18:0, 2-16:1) -> H+ + S-adenosyl-L-homocysteine + phosphatidyl-N-methylethanolamine (1-18:0, 2-16:1) | endoplasmic reticulum membrane | 2.1.1.17, 2.1.1.71 | CHO2 or OPI3 | 22345606
phosphatidyl-N-methylethanolamine methyltransferase (1-18:0, 2-16:1), ER membrane | S-adenosyl-L-methionine + phosphatidyl-N-methylethanolamine (1-18:0, 2-16:1) -> H+ + S-adenosyl-L-homocysteine + phosphatidyl-N,N-dimethylethanolamine (1-18:0, 2-16:1) | endoplasmic reticulum membrane | 2.1.1.17, 2.1.1.71 | OPI3 | 22345606
phosphatidyl-N,N-dimethylethanolamine methyltransferase (1-18:0, 2-16:1), ER membrane | S-adenosyl-L-methionine + phosphatidyl-N,N-dimethylethanolamine (1-18:0, 2-16:1) -> H+ + S-adenosyl-L-homocysteine + phosphatidylcholine (1-18:0, 2-16:1) | endoplasmic reticulum membrane | 2.1.1.17, 2.1.1.71 | OPI3 | 22345606
PE methyltransferase (1-18:1, 2-16:1), ER membrane | S-adenosyl-L-methionine + phosphatidylethanolamine (1-18:1, 2-16:1) -> H+ + S-adenosyl-L-homocysteine + phosphatidyl-N-methylethanolamine (1-18:1, 2-16:1) | endoplasmic reticulum membrane | 2.1.1.17, 2.1.1.71 | CHO2 or OPI3 | 22345606
phosphatidyl-N-methylethanolamine methyltransferase (1-18:1, 2-16:1), ER membrane | S-adenosyl-L-methionine + phosphatidyl-N-methylethanolamine (1-18:1, 2-16:1) -> H+ + S-adenosyl-L-homocysteine + phosphatidyl-N,N-dimethylethanolamine (1-18:1, 2-16:1) | endoplasmic reticulum membrane | 2.1.1.17, 2.1.1.71 | OPI3 | 22345606
phosphatidyl-N,N-dimethylethanolamine methyltransferase (1-18:1, 2-16:1), ER membrane | S-adenosyl-L-methionine + phosphatidyl-N,N-dimethylethanolamine (1-18:1, 2-16:1) -> H+ + S-adenosyl-L-homocysteine + phosphatidylcholine (1-18:1, 2-16:1) | endoplasmic reticulum membrane | 2.1.1.17, 2.1.1.71 | OPI3 | 22345606
PE methyltransferase (1-16:0, 2-18:1), ER membrane | S-adenosyl-L-methionine + phosphatidylethanolamine (1-16:0, 2-18:1) -> H+ + S-adenosyl-L-homocysteine + phosphatidyl-N-methylethanolamine (1-16:0, 2-18:1) | endoplasmic reticulum membrane | 2.1.1.17, 2.1.1.71 | CHO2 or OPI3 | 22345606
phosphatidyl-N-methylethanolamine methyltransferase (1-16:0, 2-18:1), ER membrane | S-adenosyl-L-methionine + phosphatidyl-N-methylethanolamine (1-16:0, 2-18:1) -> H+ + S-adenosyl-L-homocysteine + phosphatidyl-N,N-dimethylethanolamine (1-16:0, 2-18:1) | endoplasmic reticulum membrane | 2.1.1.17, 2.1.1.71 | OPI3 | 22345606
phosphatidyl-N,N-dimethylethanolamine methyltransferase (1-16:0, 2-18:1), ER membrane | S-adenosyl-L-methionine + phosphatidyl-N,N-dimethylethanolamine (1-16:0, 2-18:1) -> H+ + S-adenosyl-L-homocysteine + phosphatidylcholine (1-16:0, 2-18:1) | endoplasmic reticulum membrane | 2.1.1.17, 2.1.1.71 | OPI3 | 22345606
PE methyltransferase (1-16:1, 2-18:1), ER membrane | S-adenosyl-L-methionine + phosphatidylethanolamine (1-16:1, 2-18:1) -> H+ + S-adenosyl-L-homocysteine + phosphatidyl-N-methylethanolamine (1-16:1, 2-18:1) | endoplasmic reticulum membrane | 2.1.1.17, 2.1.1.71 | CHO2 or OPI3 | 22345606
phosphatidyl-N-methylethanolamine methyltransferase (1-16:1, 2-18:1), ER membrane | S-adenosyl-L-methionine + phosphatidyl-N-methylethanolamine (1-16:1, 2-18:1) -> H+ + S-adenosyl-L-homocysteine + phosphatidyl-N,N-dimethylethanolamine (1-16:1, 2-18:1) | endoplasmic reticulum membrane | 2.1.1.17, 2.1.1.71 | OPI3 | 22345606
phosphatidyl-N,N-dimethylethanolamine methyltransferase (1-16:1, 2-18:1), ER membrane | S-adenosyl-L-methionine + phosphatidyl-N,N-dimethylethanolamine (1-16:1, 2-18:1) -> H+ + S-adenosyl-L-homocysteine + phosphatidylcholine (1-16:1, 2-18:1) | endoplasmic reticulum membrane | 2.1.1.17, 2.1.1.71 | OPI3 | 22345606
PE methyltransferase (1-18:0, 2-18:1), ER membrane | S-adenosyl-L-methionine + phosphatidylethanolamine (1-18:0, 2-18:1) -> H+ + S-adenosyl-L-homocysteine + phosphatidyl-N-methylethanolamine (1-18:0, 2-18:1) | endoplasmic reticulum membrane | 2.1.1.17, 2.1.1.71 | CHO2 or OPI3 | 22345606
phosphatidyl-N-methylethanolamine methyltransferase (1-18:0, 2-18:1), ER membrane | S-adenosyl-L-methionine + phosphatidyl-N-methylethanolamine (1-18:0, 2-18:1) -> H+ + S-adenosyl-L-homocysteine + phosphatidyl-N,N-dimethylethanolamine (1-18:0, 2-18:1) | endoplasmic reticulum membrane | 2.1.1.17, 2.1.1.71 | OPI3 | 22345606
phosphatidyl-N,N-dimethylethanolamine methyltransferase (1-18:0, 2-18:1), ER membrane | S-adenosyl-L-methionine + phosphatidyl-N,N-dimethylethanolamine (1-18:0, 2-18:1) -> H+ + S-adenosyl-L-homocysteine + phosphatidylcholine (1-18:0, 2-18:1) | endoplasmic reticulum membrane | 2.1.1.17, 2.1.1.71 | OPI3 | 22345606
PE methyltransferase (1-18:1, 2-18:1), ER membrane | S-adenosyl-L-methionine + phosphatidylethanolamine (1-18:1, 2-18:1) -> H+ + S-adenosyl-L-homocysteine + phosphatidyl-N-methylethanolamine (1-18:1, 2-18:1) | endoplasmic reticulum membrane | 2.1.1.17, 2.1.1.71 | CHO2 or OPI3 | 22345606
phosphatidyl-N-methylethanolamine methyltransferase (1-18:1, 2-18:1), ER membrane | S-adenosyl-L-methionine + phosphatidyl-N-methylethanolamine (1-18:1, 2-18:1) -> H+ + S-adenosyl-L-homocysteine + phosphatidyl-N,N-dimethylethanolamine (1-18:1, 2-18:1) | endoplasmic reticulum membrane | 2.1.1.17, 2.1.1.71 | OPI3 | 22345606
phosphatidyl-N,N-dimethylethanolamine methyltransferase (1-18:1, 2-18:1), ER membrane | S-adenosyl-L-methionine + phosphatidyl-N,N-dimethylethanolamine (1-18:1, 2-18:1) -> H+ + S-adenosyl-L-homocysteine + phosphatidylcholine (1-18:1, 2-18:1) | endoplasmic reticulum membrane | 2.1.1.17, 2.1.1.71 | OPI3 | 22345606
cholinephosphotransferase (1-16:0, 2-16:1), ER membrane | diglyceride (1-16:0, 2-16:1) + CDP-choline -> H+ + CMP + phosphatidylcholine (1-16:0, 2-16:1) | endoplasmic reticulum membrane | 2.7.8.1, 2.7.8.2 | EPT1 or CPT1 | 22345606
cholinephosphotransferase (1-16:1, 2-16:1), ER membrane | diglyceride (1-16:1, 2-16:1) + CDP-choline -> H+ + CMP + phosphatidylcholine (1-16:1, 2-16:1) | endoplasmic reticulum membrane | 2.7.8.1, 2.7.8.2 | EPT1 or CPT1 | 22345606
cholinephosphotransferase (1-18:0, 2-16:1), ER membrane | diglyceride (1-18:0, 2-16:1) + CDP-choline -> H+ + CMP + phosphatidylcholine (1-18:0, 2-16:1) | endoplasmic reticulum membrane | 2.7.8.1, 2.7.8.2 | EPT1 or CPT1 | 22345606
cholinephosphotransferase (1-18:1, 2-16:1), ER membrane | diglyceride (1-18:1, 2-16:1) + CDP-choline -> H+ + CMP + phosphatidylcholine (1-18:1, 2-16:1) | endoplasmic reticulum membrane | 2.7.8.1, 2.7.8.2 | EPT1 or CPT1 | 22345606
cholinephosphotransferase (1-16:0, 2-18:1), ER membrane | diglyceride (1-16:0, 2-18:1) + CDP-choline -> H+ + CMP + phosphatidylcholine (1-16:0, 2-18:1) | endoplasmic reticulum membrane | 2.7.8.1, 2.7.8.2 | EPT1 or CPT1 | 22345606
cholinephosphotransferase (1-16:1, 2-18:1), ER membrane | diglyceride (1-16:1, 2-18:1) + CDP-choline -> H+ + CMP + phosphatidylcholine (1-16:1, 2-18:1) | endoplasmic reticulum membrane | 2.7.8.1, 2.7.8.2 | EPT1 or CPT1 | 22345606
cholinephosphotransferase (1-18:0, 2-18:1), ER membrane | diglyceride (1-18:0, 2-18:1) + CDP-choline -> H+ + CMP + phosphatidylcholine (1-18:0, 2-18:1) | endoplasmic reticulum membrane | 2.7.8.1, 2.7.8.2 | EPT1 or CPT1 | 22345606
cholinephosphotransferase (1-18:1, 2-18:1), ER membrane | diglyceride (1-18:1, 2-18:1) + CDP-choline -> H+ + CMP + phosphatidylcholine (1-18:1, 2-18:1) | endoplasmic reticulum membrane | 2.7.8.1, 2.7.8.2 | EPT1 or CPT1 | 22345606
CL synthase (1-16:0, 2-16:1, 3-16:0, 4-16:1), mitochondrial membrane | CDP-diacylglycerol (1-16:0, 2-16:1) + phosphatidylglycerol (1-16:0, 2-16:1) -> 2 H+ + CMP + cardiolipin (1-16:0, 2-16:1, 3-16:0, 4-16:1) | mitochondrial membrane | 2.7.8.41 | CRD1 | 22345606
CL synthase (1-16:0, 2-16:1, 3-16:1, 4-16:1), mitochondrial membrane | CDP-diacylglycerol (1-16:0, 2-16:1) + phosphatidylglycerol (1-16:1, 2-16:1) -> 2 H+ + CMP + cardiolipin (1-16:0, 2-16:1, 3-16:1, 4-16:1) | mitochondrial membrane | 2.7.8.41 | CRD1 | 22345606
CL synthase (1-16:0, 2-16:1, 3-18:0, 4-16:1), mitochondrial membrane | CDP-diacylglycerol (1-16:0, 2-16:1) + phosphatidylglycerol (1-18:0, 2-16:1) -> 2 H+ + CMP + cardiolipin (1-16:0, 2-16:1, 3-18:0, 4-16:1) | mitochondrial membrane | 2.7.8.41 | CRD1 | 22345606
CL synthase (1-16:0, 2-16:1, 3-18:1, 4-16:1), mitochondrial membrane | CDP-diacylglycerol (1-16:0, 2-16:1) + phosphatidylglycerol (1-18:1, 2-16:1) -> 2 H+ + CMP + cardiolipin (1-16:0, 2-16:1, 3-18:1, 4-16:1) | mitochondrial membrane | 2.7.8.41 | CRD1 | 22345606
CL synthase (1-16:0, 2-16:1, 3-16:0, 4-18:1), mitochondrial membrane | CDP-diacylglycerol (1-16:0, 2-16:1) + phosphatidylglycerol (1-16:0, 2-18:1) -> 2 H+ + CMP + cardiolipin (1-16:0, 2-16:1, 3-16:0, 4-18:1) | mitochondrial membrane | 2.7.8.41 | CRD1 | 22345606
CL synthase (1-16:0, 2-16:1, 3-16:1, 4-18:1), mitochondrial membrane | CDP-diacylglycerol (1-16:0, 2-16:1) + phosphatidylglycerol (1-16:1, 2-18:1) -> 2 H+ + CMP + cardiolipin (1-16:0, 2-16:1, 3-16:1, 4-18:1) | mitochondrial membrane | 2.7.8.41 | CRD1 | 22345606
CL synthase (1-16:1, 2-16:1, 3-16:0, 4-16:1), mitochondrial membrane | CDP-diacylglycerol (1-16:1, 2-16:1) + phosphatidylglycerol (1-16:0, 2-16:1) -> 2 H+ + CMP + cardiolipin (1-16:1, 2-16:1, 3-16:0, 4-16:1) | mitochondrial membrane | 2.7.8.41 | CRD1 | 22345606
CL synthase (1-16:1, 2-16:1, 3-16:1, 4-16:1), mitochondrial membrane | CDP-diacylglycerol (1-16:1, 2-16:1) + phosphatidylglycerol (1-16:1, 2-16:1) -> 2 H+ + CMP + cardiolipin (1-16:1, 2-16:1, 3-16:1, 4-16:1) | mitochondrial membrane | 2.7.8.41 | CRD1 | 22345606
CL synthase (1-16:1, 2-16:1, 3-18:0, 4-16:1), mitochondrial membrane | CDP-diacylglycerol (1-16:1, 2-16:1) + phosphatidylglycerol (1-18:0, 2-16:1) -> 2 H+ + CMP + cardiolipin (1-16:1, 2-16:1, 3-18:0, 4-16:1) | mitochondrial membrane | 2.7.8.41 | CRD1 | 22345606
CL synthase (1-16:1, 2-16:1, 3-18:1, 4-16:1), mitochondrial membrane | CDP-diacylglycerol (1-16:1, 2-16:1) + phosphatidylglycerol (1-18:1, 2-16:1) -> 2 H+ + CMP + cardiolipin (1-16:1, 2-16:1, 3-18:1, 4-16:1) | mitochondrial membrane | 2.7.8.41 | CRD1 | 22345606
CL synthase (1-16:1, 2-16:1, 3-16:0, 4-18:1), mitochondrial membrane | CDP-diacylglycerol (1-16:1, 2-16:1) + phosphatidylglycerol (1-16:0, 2-18:1) -> 2 H+ + CMP + cardiolipin (1-16:1, 2-16:1, 3-16:0, 4-18:1) | mitochondrial membrane | 2.7.8.41 | CRD1 | 22345606
CL synthase (1-16:1, 2-16:1, 3-16:1, 4-18:1), mitochondrial membrane | CDP-diacylglycerol (1-16:1, 2-16:1) + phosphatidylglycerol (1-16:1, 2-18:1) -> 2 H+ + CMP + cardiolipin (1-16:1, 2-16:1, 3-16:1, 4-18:1) | mitochondrial membrane | 2.7.8.41 | CRD1 | 22345606
CL synthase (1-18:0, 2-16:1, 3-16:0, 4-16:1), mitochondrial membrane | CDP-diacylglycerol (1-18:0, 2-16:1) + phosphatidylglycerol (1-16:0, 2-16:1) -> 2 H+ + CMP + cardiolipin (1-18:0, 2-16:1, 3-16:0, 4-16:1) | mitochondrial membrane | 2.7.8.41 | CRD1 | 22345606
CL synthase (1-18:0, 2-16:1, 3-16:1, 4-16:1), mitochondrial membrane | CDP-diacylglycerol (1-18:0, 2-16:1) + phosphatidylglycerol (1-16:1, 2-16:1) -> 2 H+ + CMP + cardiolipin (1-18:0, 2-16:1, 3-16:1, 4-16:1) | mitochondrial membrane | 2.7.8.41 | CRD1 | 22345606
CL synthase (1-18:0, 2-16:1, 3-18:0, 4-16:1), mitochondrial membrane | CDP-diacylglycerol (1-18:0, 2-16:1) + phosphatidylglycerol (1-18:0, 2-16:1) -> 2 H+ + CMP + cardiolipin (1-18:0, 2-16:1, 3-18:0, 4-16:1) | mitochondrial membrane | 2.7.8.41 | CRD1 | 22345606
CL synthase (1-18:0, 2-16:1, 3-18:1, 4-16:1), mitochondrial membrane | CDP-diacylglycerol (1-18:0, 2-16:1) + phosphatidylglycerol (1-18:1, 2-16:1) -> 2 H+ + CMP + cardiolipin (1-18:0, 2-16:1, 3-18:1, 4-16:1) | mitochondrial membrane | 2.7.8.41 | CRD1 | 22345606
CL synthase (1-18:0, 2-16:1, 3-16:0, 4-18:1), mitochondrial membrane | CDP-diacylglycerol (1-18:0, 2-16:1) + phosphatidylglycerol (1-16:0, 2-18:1) -> 2 H+ + CMP + cardiolipin (1-18:0, 2-16:1, 3-16:0, 4-18:1) | mitochondrial membrane | 2.7.8.41 | CRD1 | 22345606
CL synthase (1-18:0, 2-16:1, 3-16:1, 4-18:1), mitochondrial membrane | CDP-diacylglycerol (1-18:0, 2-16:1) + phosphatidylglycerol (1-16:1, 2-18:1) -> 2 H+ + CMP + cardiolipin (1-18:0, 2-16:1, 3-16:1, 4-18:1) | mitochondrial membrane | 2.7.8.41 | CRD1 | 22345606
CL synthase (1-18:1, 2-16:1, 3-16:0, 4-16:1), mitochondrial membrane | CDP-diacylglycerol (1-18:1, 2-16:1) + phosphatidylglycerol (1-16:0, 2-16:1) -> 2 H+ + CMP + cardiolipin (1-18:1, 2-16:1, 3-16:0, 4-16:1) | mitochondrial membrane | 2.7.8.41 | CRD1 | 22345606
CL synthase (1-18:1, 2-16:1, 3-16:1, 4-16:1), mitochondrial membrane | CDP-diacylglycerol (1-18:1, 2-16:1) + phosphatidylglycerol (1-16:1, 2-16:1) -> 2 H+ + CMP + cardiolipin (1-18:1, 2-16:1, 3-16:1, 4-16:1) | mitochondrial membrane | 2.7.8.41 | CRD1 | 22345606
CL synthase (1-18:1, 2-16:1, 3-18:0, 4-16:1), mitochondrial membrane | CDP-diacylglycerol (1-18:1, 2-16:1) + phosphatidylglycerol (1-18:0, 2-16:1) -> 2 H+ + CMP + cardiolipin (1-18:1, 2-16:1, 3-18:0, 4-16:1) | mitochondrial membrane | 2.7.8.41 | CRD1 | 22345606
CL synthase (1-18:1, 2-16:1, 3-18:1, 4-16:1), mitochondrial membrane | CDP-diacylglycerol (1-18:1, 2-16:1) + phosphatidylglycerol (1-18:1, 2-16:1) -> 2 H+ + CMP + cardiolipin (1-18:1, 2-16:1, 3-18:1, 4-16:1) | mitochondrial membrane | 2.7.8.41 | CRD1 | 22345606
CL synthase (1-18:1, 2-16:1, 3-16:0, 4-18:1), mitochondrial membrane | CDP-diacylglycerol (1-18:1, 2-16:1) + phosphatidylglycerol (1-16:0, 2-18:1) -> 2 H+ + CMP + cardiolipin (1-18:1, 2-16:1, 3-16:0, 4-18:1) | mitochondrial membrane | 2.7.8.41 | CRD1 | 22345606
CL synthase (1-18:1, 2-16:1, 3-16:1, 4-18:1), mitochondrial membrane | CDP-diacylglycerol (1-18:1, 2-16:1) + phosphatidylglycerol (1-16:1, 2-18:1) -> 2 H+ + CMP + cardiolipin (1-18:1, 2-16:1, 3-16:1, 4-18:1) | mitochondrial membrane | 2.7.8.41 | CRD1 | 22345606
CL synthase (1-16:0, 2-18:1, 3-16:0, 4-16:1), mitochondrial membrane | CDP-diacylglycerol (1-16:0, 2-18:1) + phosphatidylglycerol (1-16:0, 2-16:1) -> 2 H+ + CMP + cardiolipin (1-16:0, 2-18:1, 3-16:0, 4-16:1) | mitochondrial membrane | 2.7.8.41 | CRD1 | 22345606
CL synthase (1-16:0, 2-18:1, 3-16:1, 4-16:1), mitochondrial membrane | CDP-diacylglycerol (1-16:0, 2-18:1) + phosphatidylglycerol (1-16:1, 2-16:1) -> 2 H+ + CMP + cardiolipin (1-16:0, 2-18:1, 3-16:1, 4-16:1) | mitochondrial membrane | 2.7.8.41 | CRD1 | 22345606
CL synthase (1-16:0, 2-18:1, 3-18:0, 4-16:1), mitochondrial membrane | CDP-diacylglycerol (1-16:0, 2-18:1) + phosphatidylglycerol (1-18:0, 2-16:1) -> 2 H+ + CMP + cardiolipin (1-16:0, 2-18:1, 3-18:0, 4-16:1) | mitochondrial membrane | 2.7.8.41 | CRD1 | 22345606
CL synthase (1-16:0, 2-18:1, 3-18:1, 4-16:1), mitochondrial membrane | CDP-diacylglycerol (1-16:0, 2-18:1) + phosphatidylglycerol (1-18:1, 2-16:1) -> 2 H+ + CMP + cardiolipin (1-16:0, 2-18:1, 3-18:1, 4-16:1) | mitochondrial membrane | 2.7.8.41 | CRD1 | 22345606
CL synthase (1-16:0, 2-18:1, 3-16:0, 4-18:1), mitochondrial membrane | CDP-diacylglycerol (1-16:0, 2-18:1) + phosphatidylglycerol (1-16:0, 2-18:1) -> 2 H+ + CMP + cardiolipin (1-16:0, 2-18:1, 3-16:0, 4-18:1) | mitochondrial membrane | 2.7.8.41 | CRD1 | 22345606
CL synthase (1-16:0, 2-18:1, 3-16:1, 4-18:1), mitochondrial membrane | CDP-diacylglycerol (1-16:0, 2-18:1) + phosphatidylglycerol (1-16:1, 2-18:1) -> 2 H+ + CMP + cardiolipin (1-16:0, 2-18:1, 3-16:1, 4-18:1) | mitochondrial membrane | 2.7.8.41 | CRD1 | 22345606
CL synthase (1-16:1, 2-18:1, 3-16:0, 4-16:1), mitochondrial membrane | CDP-diacylglycerol (1-16:1, 2-18:1) + phosphatidylglycerol (1-16:0, 2-16:1) -> 2 H+ + CMP + cardiolipin (1-16:1, 2-18:1, 3-16:0, 4-16:1) | mitochondrial membrane | 2.7.8.41 | CRD1 | 22345606
CL synthase (1-16:1, 2-18:1, 3-16:1, 4-16:1), mitochondrial membrane | CDP-diacylglycerol (1-16:1, 2-18:1) + phosphatidylglycerol (1-16:1, 2-16:1) -> 2 H+ + CMP + cardiolipin (1-16:1, 2-18:1, 3-16:1, 4-16:1) | mitochondrial membrane | 2.7.8.41 | CRD1 | 22345606
CL synthase (1-16:1, 2-18:1, 3-18:0, 4-16:1), mitochondrial membrane | CDP-diacylglycerol (1-16:1, 2-18:1) + phosphatidylglycerol (1-18:0, 2-16:1) -> 2 H+ + CMP + cardiolipin (1-16:1, 2-18:1, 3-18:0, 4-16:1) | mitochondrial membrane | 2.7.8.41 | CRD1 | 22345606
CL synthase (1-16:1, 2-18:1, 3-18:1, 4-16:1), mitochondrial membrane | CDP-diacylglycerol (1-16:1, 2-18:1) + phosphatidylglycerol (1-18:1, 2-16:1) -> 2 H+ + CMP + cardiolipin (1-16:1, 2-18:1, 3-18:1, 4-16:1) | mitochondrial membrane | 2.7.8.41 | CRD1 | 22345606
CL synthase (1-16:1, 2-18:1, 3-16:0, 4-18:1), mitochondrial membrane | CDP-diacylglycerol (1-16:1, 2-18:1) + phosphatidylglycerol (1-16:0, 2-18:1) -> 2 H+ + CMP + cardiolipin (1-16:1, 2-18:1, 3-16:0, 4-18:1) | mitochondrial membrane | 2.7.8.41 | CRD1 | 22345606
CL synthase (1-16:1, 2-18:1, 3-16:1, 4-18:1), mitochondrial membrane | CDP-diacylglycerol (1-16:1, 2-18:1) + phosphatidylglycerol (1-16:1, 2-18:1) -> 2 H+ + CMP + cardiolipin (1-16:1, 2-18:1, 3-16:1, 4-18:1) | mitochondrial membrane | 2.7.8.41 | CRD1 | 22345606
lysoPC acyltransferase (1-16:0, 2-16:1), mitochondrial membrane | 1-acylglycerophosphocholine (16:0) + palmitoleoyl-CoA(4-) -> phosphatidylcholine (1-16:0, 2-16:1) + CoA | mitochondrial membrane | - | - | -
lysoPC acyltransferase (1-16:0, 2-18:1), mitochondrial membrane | 1-acylglycerophosphocholine (16:0) + oleoyl-CoA -> phosphatidylcholine (1-16:0, 2-18:1) + CoA | mitochondrial membrane | - | - | -
lysoPC acyltransferase (1-16:1, 2-16:1), mitochondrial membrane | 1-acylglycerophosphocholine (16:1) + palmitoleoyl-CoA(4-) -> phosphatidylcholine (1-16:1, 2-16:1) + CoA | mitochondrial membrane | - | - | -
lysoPC acyltransferase (1-16:1, 2-18:1), mitochondrial membrane | 1-acylglycerophosphocholine (16:1) + oleoyl-CoA -> phosphatidylcholine (1-16:1, 2-18:1) + CoA | mitochondrial membrane | - | - | -
lysoPC acyltransferase (1-18:0, 2-16:1), mitochondrial membrane | 1-acylglycerophosphocholine (18:0) + palmitoleoyl-CoA(4-) -> phosphatidylcholine (1-18:0, 2-16:1) + CoA | mitochondrial membrane | - | - | -
lysoPC acyltransferase (1-18:0, 2-18:1), mitochondrial membrane | 1-acylglycerophosphocholine (18:0) + oleoyl-CoA -> phosphatidylcholine (1-18:0, 2-18:1) + CoA | mitochondrial membrane | - | - | -
lysoPC acyltransferase (1-18:1, 2-16:1), mitochondrial membrane | 1-acylglycerophosphocholine (18:1) + palmitoleoyl-CoA(4-) -> phosphatidylcholine (1-18:1, 2-16:1) + CoA | mitochondrial membrane | - | - | -
lysoPC acyltransferase (1-18:1, 2-18:1), mitochondrial membrane | 1-acylglycerophosphocholine (18:1) + oleoyl-CoA -> phosphatidylcholine (1-18:1, 2-18:1) + CoA | mitochondrial membrane | - | - | -
PG phospholipase C (1-16:0, 2-16:1), mitochondrial membrane | H2O + phosphatidylglycerol (1-16:0, 2-16:1) -> 2 H+ + glycerol 3-phosphate + diglyceride (1-16:0, 2-16:1) | mitochondrial membrane | 3.1.4.- | PGC1 | 22345606
PG phospholipase C (1-16:1, 2-16:1), mitochondrial membrane | H2O + phosphatidylglycerol (1-16:1, 2-16:1) -> 2 H+ + glycerol 3-phosphate + diglyceride (1-16:1, 2-16:1) | mitochondrial membrane | 3.1.4.- | PGC1 | 22345606
PG phospholipase C (1-18:0, 2-16:1), mitochondrial membrane | H2O + phosphatidylglycerol (1-18:0, 2-16:1) -> 2 H+ + glycerol 3-phosphate + diglyceride (1-18:0, 2-16:1) | mitochondrial membrane | 3.1.4.- | PGC1 | 22345606
PG phospholipase C (1-18:1, 2-16:1), mitochondrial membrane | H2O + phosphatidylglycerol (1-18:1, 2-16:1) -> 2 H+ + glycerol 3-phosphate + diglyceride (1-18:1, 2-16:1) | mitochondrial membrane | 3.1.4.- | PGC1 | 22345606
PG phospholipase C (1-16:0, 2-18:1), mitochondrial membrane | H2O + phosphatidylglycerol (1-16:0, 2-18:1) -> 2 H+ + glycerol 3-phosphate + diglyceride (1-16:0, 2-18:1) | mitochondrial membrane | 3.1.4.- | PGC1 | 22345606
PG phospholipase C (1-16:1, 2-18:1), mitochondrial membrane | H2O + phosphatidylglycerol (1-16:1, 2-18:1) -> 2 H+ + glycerol 3-phosphate + diglyceride (1-16:1, 2-18:1) | mitochondrial membrane | 3.1.4.- | PGC1 | 22345606
PC phospholipase D (1-16:0, 2-16:1), cell envelope | H+ + phosphatidylcholine (1-16:0, 2-16:1) + H2O -> choline + phosphatidate (1-16:0, 2-16:1) | cell envelope | 3.1.4.4 | SPO14 | 22345606
PC phospholipase D (1-16:1, 2-16:1), cell envelope | H+ + H2O + phosphatidylcholine (1-16:1, 2-16:1) -> choline + phosphatidate (1-16:1, 2-16:1) | cell envelope | 3.1.4.4 | SPO14 | 22345606
PC phospholipase D (1-18:0, 2-16:1), cell envelope | H+ + H2O + phosphatidylcholine (1-18:0, 2-16:1) -> choline + phosphatidate (1-18:0, 2-16:1) | cell envelope | 3.1.4.4 | SPO14 | 22345606
PC phospholipase D (1-18:1, 2-16:1), cell envelope | H+ + H2O + phosphatidylcholine (1-18:1, 2-16:1) -> choline + phosphatidate (1-18:1, 2-16:1) | cell envelope | 3.1.4.4 | SPO14 | 22345606
PC phospholipase D (1-16:0, 2-18:1), cell envelope | H+ + H2O + phosphatidylcholine (1-16:0, 2-18:1) -> choline + phosphatidate (1-16:0, 2-18:1) | cell envelope | 3.1.4.4 | SPO14 | 22345606
PC phospholipase D (1-16:1, 2-18:1), cell envelope | H+ + H2O + phosphatidylcholine (1-16:1, 2-18:1) -> choline + phosphatidate (1-16:1, 2-18:1) | cell envelope | 3.1.4.4 | SPO14 | 22345606
PC phospholipase D (1-18:0, 2-18:1), cell envelope | H+ + H2O + phosphatidylcholine (1-18:0, 2-18:1) -> choline + phosphatidate (1-18:0, 2-18:1) | cell envelope | 3.1.4.4 | SPO14 | 22345606
PC phospholipase D (1-18:1, 2-18:1), cell envelope | H+ + H2O + phosphatidylcholine (1-18:1, 2-18:1) -> choline + phosphatidate (1-18:1, 2-18:1) | cell envelope | 3.1.4.4 | SPO14 | 22345606
CTP:phosphatidate cytidyltransferase | CTP + H+ + phosphatidate <-> diphosphate + CDP-diacylglycerol | mitochondrion | 2.7.7.41 | TAM41 | -
Putative esterase YMR210W (EC 3.1.1.-) | H2O + 1-oleoyl-sn-glycerol -> glycerol + H+ + oleate | cytoplasm | 3.1.1.- | MGL2 | -

Subsystem: Glycerophospholipid metabolism